Reactions with no subsystem in Escherichia coli P0301904 3
Subsystem of AGORA2 Escherichia coli P0301904 3, a genome-scale metabolic model of Escherichia coli P0301904 3, version 2.01. It holds 38 reactions and 12 genes.

1. ATP synthase (four protons for one ATP), periplasmatic
   ADP [cytosol] + 4 H+ [periplasm] + phosphate [cytosol] → ATP [cytosol] + H2O [cytosol] + 3 H+ [cytosol]

2. cytochrome oxidase bd (ubiquinol-8: 2 protons), periplasmatic
   2 H+ [cytosol] + 0.5 O2 [cytosol] + Ubiquinol-8 [cytosol] → H2O [cytosol] + 2 H+ [periplasm] + Ubiquinone-8 [cytosol]

3. formate dehydrogenase (quinone-8: 2 protons), periplasmatic
   Formate [cytosol] + 3 H+ [cytosol] + Ubiquinone-8 [cytosol] → CO2 [cytosol] + 2 H+ [periplasm] + Ubiquinol-8 [cytosol]

4. FMNH2-dependent monooxygenase, EC 1.14.14.5
   Reduced FMN + Isethionic acid + O2 → FMN + glycolaldehyde + H2O + H+ + Sulfite  (cytosol)
   Genes: ECP03019043_RS17880

5. FMNH2-dependent monooxygenase (methanesulfonate), EC 1.14.14.34, 1.14.14.5, 1.14.14.
   Reduced FMN + methanesulfonate + O2 → formaldehyde + FMN + H2O + H+ + Sulfite  (cytosol)
   Genes: ECP03019043_RS17880

6. FMNH2-dependent monooxygenase (ethanesulfonate)
   ethanesulfonate + Reduced FMN + O2 → Acetaldehyde + FMN + H2O + H+ + Sulfite  (cytosol)
   Genes: ECP03019043_RS17880

7. FMNH2-dependent monooxygenase (butanesulfonate), EC 1.14.14.5
   butanesulfonate + Reduced FMN + O2 → Butanal + FMN + H2O + H+ + Sulfite  (cytosol)
   Genes: ECP03019043_RS17880

8. FMN-dependent monooxygenase (hexanesulfonate)
   Reduced FMN + hexanesulfonate + O2 → FMN + H2O + H+ + hexanal + Sulfite  (cytosol)
   Genes: ECP03019043_RS17880

9. FMNH2-dependent monooxygenase (sulfoacetate)
   Reduced FMN + O2 + sulfoacetate → FMN + glyoxylate + H2O + H+ + Sulfite  (cytosol)
   Genes: ECP03019043_RS17880

10. frdo, EC 1.18.1.2
   Reduced ferredoxin + NADP+ → Oxidized ferredoxin + H+ + NADPH  (cytosol)
   Genes: ECP03019043_RS02675

11. hydrogen:ferredoxin oxidoreductase, EC 1.12.7.2
   Reduced ferredoxin → Oxidized ferredoxin + Hydrogen  (cytosol)

12. hydrogenase (ubiquinone-8: 2 protons), periplasmatic
   Hydrogen [cytosol] + 2 H+ [cytosol] + Ubiquinone-8 [cytosol] → 2 H+ [periplasm] + Ubiquinol-8 [cytosol]

13. Hydrogenase (menaquinone8: 2 protons), periplasmatic
   Hydrogen [cytosol] + 2 H+ [cytosol] + Menaquinone 8 [cytosol] → 2 H+ [periplasm] + Menaquinol 8 [cytosol]

14. Cytochrome oxidase, proton pump (Menaquinol), periplasmatic
   4 H+ [cytosol] + Menaquinol 8 [cytosol] + 0.5 O2 [cytosol] → H2O [cytosol] + 4 H+ [periplasm] + Menaquinone 8 [cytosol]

15. NADH dehydrogenase (menaquinone-8 & 0 protons), EC 1.6.5.3
   H+ + Menaquinone 8 + NADH → Menaquinol 8 + NAD+  (cytosol)
   Genes: ECP03019043_RS17045

16. cytochrome oxidase bd (menaquinol-8: 2 protons), periplasmatic
   2 H+ [cytosol] + Menaquinol 8 [cytosol] + 0.5 O2 [cytosol] → H2O [cytosol] + 2 H+ [periplasm] + Menaquinone 8 [cytosol]

17. bio1
   0.0079397 10-Formyltetrahydrofolate + 0.0079397 2-Demethylmenaquinone 8 + 0.0079397 5-Methyltetrahydrofolate + 0.0079397 acyl carrier protein + 0.0018061 Peptidoglycan polymer (n subunits) + 0.0079397 Adenosylcobalamin + 0.26756 L-alanine + 0.0079397 S-Adenosyl-L-methionine + 0.1934 L-arginine + 0.14833 L-asparagine + 0.14833 L-aspartate + 41.2914 ATP + 0.0079397 calcium(2+) + 0.0079397 Chloride + 0.0085871 cardiolipin (tetraoctadecanoyl, n-C18:0) + 0.0085871 cardiolipin (14-methyl-hexadecanoyl, anteiso-C17) + 0.0085871 cardiolipin (15-methyl-hexadecanoyl, iso-C17) + 0.0079397 CoA + 0.0079397 Co2+ + 0.025039 core oligosaccharide lipid A + 0.026124 CTP + 0.0079397 Cu2+ + 0.056954 L-cysteine + 0.013275 dATP + 0.013598 dCTP + 0.013598 dGTP + DNA replication + 0.013275 dTTP + 0.0079397 FAD + 0.0079397 Fe2+ + 0.0079397 Fe3+ + 0.261 L-glutamine + 0.261 L-glutamate + 0.40933 Glycine + 0.0079397 Reduced glutathione + 0.042403 GTP + 41.257 H+ + 0.081948 L-histidine + 0.27043 L-isoleucine + 0.0079397 potassium + 0.02504 KDO(2)-lipid IV(A) with laurate + 0.34746 L-leucine + 0.3237 L-lysine + 0.1135 L-methionine + 0.0079397 magnesium + 0.0079397 Mn2+ + 0.0079397 Menaquinone 8 + 0.0079397 NAD+ + 0.0079397 NADP+ + 0.0085871 phosphatidylethanolamine (dioctadecanoyl, n-C18:0) + 0.0085871 Phosphatidylethanolamine (14-methyl-hexadecanoyl, anteiso-C17) + 0.0085871 Phosphatidylethanolamine (15-methyl-hexadecanoyl, iso-C17) + 0.0085871 Phosphatidylglycerol (dioctadecanoyl, n-C18:0) + 0.0085871 Phosphatidylglycerol (14-methyl-hexadecanoyl, anteiso-C17) + 0.0085871 Phosphatidylglycerol (15-methyl-hexadecanoyl, iso-C17) + 0.17619 L-phenylalanine + 0.0079397 Protoheme + 0.16103 L-proline + Protein biosynthesis + 0.0079397 Putrescine + 0.0079397 Pyridoxal 5-phosphate + 0.0079397 Ubiquinone-8 + 0.0079397 Riboflavin + RNA transcription + 0.21675 L-serine + 0.0079397 Siroheme + 0.0079397 sulfate + 0.0079397 Spermidine + 0.0079397 5,6,7,8-Tetrahydrofolate + 0.0079397 Thiamine diphosphate + 0.18684 L-threonine + 0.054496 L-tryptophan + 0.11104 L-tyrosine + 0.0018061 Undecaprenyl diphosphate + 0.028225 UTP + 0.30772 L-valine + 0.0079397 Zinc → 0.0072242 Peptidoglycan polymer (n-1 subunits) + 41.257 ADP + 0.0079397 apoprotein + Produced biomass + 0.0079397 Cobinamide + 0.0079397 5,6-Dimethylbenzimidazole + 45.354 H2O + 41.2491 phosphate + 0.18489 Diphosphate  (cytosol)

18. Dimethyl sulfoxide reductase (Menaquinol 8), EC 1.8.5.3
   Dimethyl sulfoxide + Menaquinol 8 → Dimethyl sulfide + H2O + Menaquinone 8  (cytosol)
   Genes: ECP03019043_RS18145 and ECP03019043_RS18135 and ECP03019043_RS18140

19. Dimethyl sulfoxide reductase (Menaquinol), periplasmatic
   Dimethyl sulfoxide [periplasm] + Menaquinol 8 [cytosol] → Dimethyl sulfide [periplasm] + H2O [periplasm] + Menaquinone 8 [cytosol]

20. Ammonia-forming cytochrome c nitrite reductase, periplasmic (Menaquinol), periplasmatic
   2 H+ [periplasm] + 3 Menaquinol 8 [cytosol] + Nitrite [periplasm] → 2 H2O [periplasm] + 3 Menaquinone 8 [cytosol] + Ammonium [periplasm]

21. Nitrate reductase (Menaquinol-8), periplasmatic
   2 H+ [cytosol] + Menaquinol 8 [cytosol] + Nitrate [cytosol] → H2O [cytosol] + 2 H+ [periplasm] + Menaquinone 8 [cytosol] + Nitrite [cytosol]

22. nitrite Reductase (NADH), EC 1.7.1.15
   5 H+ + 3 NADH + Nitrite → 2 H2O + 3 NAD+ + Ammonium  (cytosol)
   Genes: 1125647.3.3906_50.peg

23. Nitrite reductase (NADP), EC 1.7.1.4
   5 H+ + 3 NADPH + Nitrite → 2 H2O + 3 NADP+ + Ammonium  (cytosol)
   Genes: 1125647.3.3906_50.peg

24. Cytochrome c nitrite reductase, EC 1.7.2.2
   6 Ferricytochrome c + 2 H2O + Ammonium ⇌ 6 Ferrocytochrome C + 8 H+ + Nitrite  (cytosol)
   Genes: ECP03019043_RS01935

25. Respiratory nitrate reductase, periplasmic (Menaquinol), periplasmatic
   Menaquinol 8 [cytosol] + Nitrate [periplasm] → H2O [periplasm] + Menaquinone 8 [cytosol] + Nitrite [periplasm]

26. Ammonia-forming cytochrome c nitrite reductase, periplasmic (Ubiquinol), periplasmatic
   2 H+ [periplasm] + Nitrite [periplasm] + 3 Ubiquinol-8 [cytosol] → 2 H2O [periplasm] + Ammonium [periplasm] + 3 Ubiquinone-8 [cytosol]

27. Trimethylamine N-oxide reductase (menaquinol 8), EC 1.6.6.9
   H+ + Menaquinol 8 + Trimethylamine N-oxide → H2O + Menaquinone 8 + trimethylamine  (cytosol)
   Genes: ECP03019043_RS18140 and ECP03019043_RS18135 and ECP03019043_RS18145

28. Trimethylamine N-oxide reductase menaquinol 8 (extracellular) irreversible, periplasmatic
   H+ [periplasm] + Menaquinol 8 [cytosol] + Trimethylamine N-oxide [periplasm] → H2O [periplasm] + Menaquinone 8 [cytosol] + trimethylamine [periplasm]

29. Trimethylamine N-oxide reductase demethylmenaquinol 8 (extracellular), periplasmatic
   2-Demethylmenaquinol 8 [cytosol] + H+ [periplasm] + Trimethylamine N-oxide [periplasm] ⇌ 2-Demethylmenaquinone 8 [cytosol] + H2O [periplasm] + trimethylamine [periplasm]

30. Hydrogenase (Demethylmenaquinone-8: 2 protons), EC 1.12.99.6
   2-Demethylmenaquinone 8 + Hydrogen → 2-Demethylmenaquinol 8  (cytosol)
   Genes: (ECP03019043_RS17695 or ECP03019043_RS07170) and (ECP03019043_RS07185 or ECP03019043_RS17690)

31. Dimethyl sulfoxide reductase (Demethylmenaquinol 8), EC 1.8.5.3
   2-Demethylmenaquinol 8 + Dimethyl sulfoxide → 2-Demethylmenaquinone 8 + Dimethyl sulfide + H2O  (cytosol)
   Genes: ECP03019043_RS18145 and ECP03019043_RS18135 and ECP03019043_RS18140

32. NADH dehydrogenase (demethylmenaquinone-8 & 0 protons), EC 1.6.5.3
   2-Demethylmenaquinone 8 + H+ + NADH → 2-Demethylmenaquinol 8 + NAD+  (cytosol)
   Genes: ECP03019043_RS17045

33. Dimethyl sulfoxide reductase (2-demethylmenaquinone), periplasmatic
   2-Demethylmenaquinol 8 [cytosol] + Dimethyl sulfoxide [periplasm] → 2-Demethylmenaquinone 8 [cytosol] + Dimethyl sulfide [periplasm] + H2O [periplasm]

34. Trimethylamine N-oxide reductase (demethylmenaquinol 8), EC 1.6.6.9
   2-Demethylmenaquinol 8 + H+ + Trimethylamine N-oxide → 2-Demethylmenaquinone 8 + H2O + trimethylamine  (cytosol)
   Genes: ECP03019043_RS18140 and ECP03019043_RS18135 and ECP03019043_RS18145

35. NADH dehydrogenase (ubiquinone-8 ), EC 1.6.5.3
   H+ + NADH + Ubiquinone-8 → NAD+ + Ubiquinol-8  (cytosol)
   Genes: ECP03019043_RS17045

36. NADH dehydrogenase (ubiquinone-8 & 3.5 protons), periplasmatic
   4.5 H+ [cytosol] + NADH [cytosol] + Ubiquinone-8 [cytosol] → 3.5 H+ [periplasm] + NAD+ [cytosol] + Ubiquinol-8 [cytosol]

37. Nitrate reductase (Ubiquinol-8), periplasmatic
   2 H+ [cytosol] + Nitrate [cytosol] + Ubiquinol-8 [cytosol] → H2O [cytosol] + 2 H+ [periplasm] + Nitrite [cytosol] + Ubiquinone-8 [cytosol]

38. Respiratory nitrate reductase, periplasmic (Ubiquinol), periplasmatic
   Nitrate [periplasm] + Ubiquinol-8 [cytosol] → H2O [periplasm] + Nitrite [periplasm] + Ubiquinone-8 [cytosol]

Genes: ECP03019043_RS18145, ECP03019043_RS18135, ECP03019043_RS18140, ECP03019043_RS17880, ECP03019043_RS02675, ECP03019043_RS17695, ECP03019043_RS07170, ECP03019043_RS07185, ECP03019043_RS17690, ECP03019043_RS17045, 1125647.3.3906_50.peg, ECP03019043_RS01935